Methionine Metabolism in Shigella flexneri 1a (genome 374923.7)
Subsystem of BiGGr 374923_7, a genome-scale metabolic model of Shigella flexneri 1a (genome 374923.7). It holds 19 reactions and 19 genes.

- L-homoserine + succinyl-CoA(5-) → coenzyme A(4-) + O-succinyl-L-homoserinate(1-) in the cytosol. homoserine O-succinyltransferase (EC 2.3.1.46), encoded by IEOAGEKA_00167.
- 3-hydroxy-5-phosphonooxypentane-2,4-dione + coenzyme A(4-) → acetyl-CoA(4-) + glycerone phosphate(2-) in the cytosol. 3-hydroxy-2,4-pentadione 5-phosphate thiolase, encoded by IEOAGEKA_02829.
- acetyl-CoA(4-) + L-methionine ⇌ N-acetyl-L-methionine(1-) + coenzyme A(4-) + hydron in the cytosol. L-amino acid N-acyltransferase, encoded by GAP.
- L-cysteine zwitterion + O-succinyl-L-homoserinate(1-) → L-cystathionine + hydron + succinate(2-) in the cytosol. O-succinylhomoserine lyase (L-cysteine) (EC 2.5.1.48), encoded by IEOAGEKA_00249.
- L-cystathionine + H2O → L-homocysteine zwitterion + ammonium + pyruvate in the cytosol. cystathionine b-lyase (EC 4.4.1.8), encoded by IEOAGEKA_01277 or IEOAGEKA_02752.
- 5-Methyltetrahydrofolate + L-homocysteine zwitterion → hydron + L-methionine + (6S)-5,6,7,8-tetrahydrofolate(2-) in the cytosol. Methionine synthase, encoded by IEOAGEKA_00157 or IEOAGEKA_00372.
- ATP(4-) + H2O + L-methionine → (S)-S-adenosyl-L-methionine + phosphate + diphosphate(3-) in the cytosol. methionine adenosyltransferase (EC 2.5.1.6), encoded by IEOAGEKA_01398.
- (S)-S-adenosyl-L-methionine + L-homocysteine zwitterion → S-adenosyl-L-homocysteine zwitterion + hydron + L-methionine in the cytosol. homocysteine S-methyltransferase (EC 2.1.1, 2.1.1.10), encoded by GAP.
- S-adenosyl-L-homocysteine zwitterion + H2O → adenine + S-(5-deoxy-D-ribos-5-yl)-L-homocysteine in the cytosol. S-adenosylhomocysteine nucleosidase (EC 3.2.2.9), encoded by IEOAGEKA_04499.
- S-(5-deoxy-D-ribos-5-yl)-L-homocysteine → (S)-4,5-dihydroxypentane-2,3-dione + L-homocysteine zwitterion in the cytosol. S-ribosylhomocysteine cleavage enzyme (EC 4.4.1.21), encoded by IEOAGEKA_01639.
- ATP(4-) + (S)-4,5-dihydroxypentane-2,3-dione → ADP(3-) + (2S)-2-hydroxy-3,4-diketopentyl phosphate(2-) + hydron in the cytosol. autoinducer-2 kinase, encoded by IEOAGEKA_02826.
- (2S)-2-hydroxy-3,4-diketopentyl phosphate(2-) → 3-hydroxy-5-phosphonooxypentane-2,4-dione in the cytosol. Phospho-AI-2 isomerase, encoded by IEOAGEKA_02830.
- (S)-4,5-dihydroxypentane-2,3-dione → (2R,4S)-2-methyl-2,4-dihydroxydihydrofuran-3-one in the cytosol. 4,5-dihydroxy-2,3-pentanedione cyclization (spontaneous), spontaneous (no gene).
- H2O + (2R,4S)-2-methyl-2,4-dihydroxydihydrofuran-3-one → (2R,4S)-2-methyltetrahydrofuran-2,3,3,4-tetrol in the cytosol. (2R,4S)-2-methyl-2,3,3,4-tetrahydroxytetrahydrofuran synthesis (spontaneous), spontaneous (no gene).
- L-homocysteine zwitterion + S-methyl-L-methionine → hydron + 2 L-methionine in the cytosol. Homocysteine Methyltransferase (EC 2.1.1.10), encoded by GAP.
- hydrogen peroxide + L-methionine → H2O + L-methionine (S)-S-oxide in the cytosol. methionine oxidation (spontaneous), spontaneous (no gene).
- Reduced thioredoxin + L-methionine (S)-S-oxide → Oxidized thioredoxin + H2O + L-methionine in the cytosol. L-methionine-S-oxide reductase, encoded by (IEOAGEKA_01718 and IEOAGEKA_04827) or (IEOAGEKA_00427 and IEOAGEKA_04827) or (IEOAGEKA_00721 and IEOAGEKA_01718) or (IEOAGEKA_00721 and IEOAGEKA_00427).
- hydrogen peroxide + L-methionine → H2O + L-methionine (R)-S-oxide in the cytosol. methionine oxidation 2 (spontaneous), spontaneous (no gene).
- Reduced thioredoxin + L-methionine (R)-S-oxide → Oxidized thioredoxin + H2O + L-methionine in the cytosol. L-methionine-R-sulfoxide reductase, encoded by (IEOAGEKA_01718 and IEOAGEKA_02983) or (IEOAGEKA_00427 and IEOAGEKA_02983) or (IEOAGEKA_03034 and IEOAGEKA_00427) or (IEOAGEKA_03034 and IEOAGEKA_01718).